Citric Acid Cycle in Stanieria cyanosphaera PCC 7437
Subsystem of KBase model GCF_000317575.1, a genome-scale metabolic model of Stanieria cyanosphaera PCC 7437. It holds 3 reactions and 3 genes.
The model file names no subsystems; reactions are grouped by the subsystem or pathway that their identifiers have in BiGG, VMH, KEGG or MetaCyc, so a group may be only a fragment of its pathway.

1. fumarate reductase, EC 1.3.99.1
   Fumarate + 2-Demethylmenaquinol 8 <=> Succinate + 2-Demethylmenaquinone 8  (cytosol)
   Genes: STA7437_RS12605 or (STA7437_RS12605 and STA7437_RS06880)

2. fumarate reductase, EC 1.3.99.1
   Fumarate + Menaquinol 8 <=> Succinate + Menaquinone 8  (cytosol)
   Genes: STA7437_RS12605 or (STA7437_RS12605 and STA7437_RS06880)

3. Malate dehydrogenase (menaquinone 8 as acceptor), EC 1.1.99.16
   L-Malate + Menaquinone 8 => Oxaloacetate + Menaquinol 8  (cytosol)
   Genes: STA7437_RS18355

Genes: STA7437_RS12605, STA7437_RS06880, STA7437_RS18355